SRR9205879.asm1 (Gibbons-Lab/2021_microbiome_course_data): Cysteine Metabolism
Organism: an organism or community that the file does not name
16 reactions and 24 genes.
The model file names no subsystems; reactions are grouped by the subsystem or pathway that their identifiers have in BiGG, VMH, KEGG or MetaCyc, so a group may be only a fragment of its pathway.

1. 3-sulfino-alanine transaminase (irreversible) (3SALATAi), EC 2.6.1.1
   3-Sulfino-L-alanine + 2-Oxoglutarate + H+ <=> 3-Sulfinopyruvate + L-Glutamate  (cytosol)
   Genes: k141_12_38 or k141_49_318
   MetaNetX MNXR94980

2. Alanyl aminopeptidase (cys-gly) (AMPTASECG), EC 3.4.11.1, 3.4.11.2, 3.4.11.23, 3.4.13.-, 3.4.13.18
   Cys Gly + H2O => L-Cysteine + Glycine  (cytosol)
   Genes: k141_14_115 or k141_49_147 or k141_49_251 or k141_55_317 or (k141_21_28 and k141_46_23)
   Rhea 28783, 28784; KEGG R00899; MetaNetX MNXR95828

3. Cysteine Desulfhydrase (CYSDS), EC 4.4.1.1, 4.4.1.28, 4.4.1.8
   L-Cysteine + H2O => Hydrogen sulfide + Ammonium + Pyruvate  (cytosol)
   Genes: k141_38_72 or k141_64_254
   Rhea 24931, 24932; KEGG R00782; MetaNetX MNXR96994

4. Cysteine synthase (CYSS), EC 2.5.1.47, 2.5.1.65
   O-Acetyl-L-serine + Hydrogen sulfide => Acetate + L-Cysteine + H+  (cytosol)
   Genes: k141_38_72 or k141_45_79 or k141_8_50
   Rhea 14829, 14830; KEGG R00897; MetaNetX MNXR97007

5. Cysteine transaminase (CYSTA), EC 2.6.1.1, 2.6.1.3
   2-Oxoglutarate + L-Cysteine => L-Glutamate + Mercaptopyruvate  (cytosol)
   Genes: k141_12_38 or k141_49_318
   Rhea 17441, 17442; KEGG R00895, R00896; MetaNetX MNXR96990

6. Cysteine synthase (CYSS_2), EC 2.5.1.47, 2.5.1.65
   O-Acetyl-L-serine + Hydrogen sulfide => Acetate + L-Cysteine + H+  (cytosol)
   Genes: k141_8_50
   Rhea 14829, 14830; KEGG R00897; MetaNetX MNXR97007

7. ASPA2
   3-Sulfino-L-alanine + 2-Oxoglutarate + H+ => 3-Sulfinopyruvate + L-Glutamate  (cytosol)
   Genes: k141_49_318

8. Sulfate adenyltransferase (SADT2), EC 2.7.7.4
   ATP + GTP + H2O + Sulfate => Adenosine 5'-phosphosulfate + GDP + Phosphate + Diphosphate  (cytosol)
   Genes: k141_12_105 and k141_12_106
   MetaNetX MNXR104241

9. Adenylyl-sulfate kinase (ADSK), EC 2.7.1.25
   Adenosine 5'-phosphosulfate + ATP => ADP + H+ + 3'-Phosphoadenylyl sulfate  (cytosol)
   Genes: k141_12_104 or k141_12_106 or (k141_12_105 and k141_12_106)
   Rhea 24152, 24153; KEGG R00509; MetaNetX MNXR95159

10. Phosphoadenylyl-sulfate reductase (thioredoxin) (PAPSR), EC 1.8.4.8
   3'-Phosphoadenylyl sulfate + Reduced thioredoxin => 2 H+ + Adenosine 3',5'-bisphosphate + Sulfite + Oxidized thioredoxin  (cytosol)
   Genes: k141_49_213 or k141_55_250 or k141_64_209
   KEGG R02021; MetaNetX MNXR102376

11. 3',5'-bisphosphate nucleotidase (BPNT), EC 3.1.3.7, 3.1.3.97
   H2O + Adenosine 3',5'-bisphosphate => AMP + Phosphate  (cytosol)
   Genes: k141_12_102
   Rhea 10040, 10041; KEGG R00188; MetaNetX MNXR96321

12. Sulfite reductase (NADPH2) (SULR), EC 1.8.1.2
   5 H+ + 3 Nicotinamide adenine dinucleotide phosphate - reduced + Sulfite => 3 H2O + Hydrogen sulfide + 3 Nicotinamide adenine dinucleotide phosphate  (cytosol)
   Genes: k141_55_405 or k141_8_70
   Rhea 13801, 13802; KEGG R00858; MetaNetX MNXR104650

13. Serine O-acetyltransferase (SERAT), EC 2.3.1.30
   Acetyl-CoA + L-Serine <=> O-Acetyl-L-serine + Coenzyme A  (cytosol)
   Genes: k141_1_22 or k141_49_114
   Rhea 24560, 24561; KEGG R00586; MetaNetX MNXR104275

14. Cysteine synthase  Thiosulfate (AHSERL4), EC 2.5.1.47, 2.5.1.49, 4.2.99.8
   O-Acetyl-L-serine + Reduced thioredoxin + Thiosulfate => Acetate + L-Cysteine + H+ + Sulfite + Oxidized thioredoxin  (cytosol)
   Genes: k141_38_72 or k141_8_50
   KEGG R04859; MetaNetX MNXR95636

15. O-acetyl-L-serine sulfhydrylase (SLCYSS), EC 2.5.1.47
   O-Acetyl-L-serine + Thiosulfate => Acetate + S-Sulfo-L-cysteine  (cytosol)
   Genes: k141_14_35 or k141_8_50
   Rhea 30891, 30892; KEGG R03132; MetaNetX MNXR95415

16. S-sulfo-L-cysteine sulfite lyase (SCYSSL)
   2 Reduced glutathione + S-Sulfo-L-cysteine => L-Cysteine + Oxidized glutathione + H+ + Sulfite  (cytosol)
   MetaNetX MNXR104299